# Cardiolipin Biosynthesis CL(14:0/20:4(5Z,8Z,11Z,14Z)/16:0/18:2(9Z,12Z)) (SMP0276461)

Organism: Mus musculus
Category: Metabolite Pathway / Metabolic

## Description
Cardiolipin (CL) is an important component of the inner mitochondrial membrane where it constitutes about 20% of the total lipid composition. It is essential for the optimal function of numerous enzymes that are involved in mitochondrial energy metabolism (Wikipedia). Cardiolipin biosynthesis occurs mainly in the mitochondria, but there also exists an alternative synthesis route for CDP-diacylglycerol that takes place in the endoplasmic reticulum. This second route may supplement this pathway. All membrane-localized enzymes are coloured dark green in the image. First, dihydroxyacetone phosphate (or glycerone phosphate) from glycolysis is used by the cytosolic enzyme glycerol-3-phosphate dehydrogenase [NAD(+)] to synthesize sn-glycerol 3-phosphate. Second, the mitochondrial outer membrane enzyme glycerol-3-phosphate acyltransferase esterifies an acyl-group to the sn-1 position of sn-glycerol 3-phosphate to form 1-acyl-sn-glycerol 3-phosphate (lysophosphatidic acid or LPA). Third, the enzyme 1-acyl-sn-glycerol-3-phosphate acyltransferase converts LPA into phosphatidic acid (PA or 1,2-diacyl-sn-glycerol 3-phosphate) by esterifying an acyl-group to the sn-2 position of the glycerol backbone. PA is then transferred to the inner mitochondrial membrane to continue cardiolipin synthesis. Fourth, magnesium-dependent phosphatidate cytidylyltransferase catalyzes the conversion of PA into CDP-diacylglycerol. Fifth, CDP-diacylglycerol--glycerol-3-phosphate 3-phosphatidyltransferase synthesizes phosphatidylglycerophosphate (PGP). Sixth, phosphatidylglycerophosphatase and protein-tyrosine phosphatase dephosphorylates PGP to form phosphatidylglycerol (PG). Last, cardiolipin synthase catalyzes the synthesis of cardiolipin by transferring a phosphatidyl group from a second CDP-diacylglycerol to PG. It requires a divalent metal cation cofactor.

## Reactions among these elements
1. Dihydroxyacetone phosphate + NADH => Glycerol 3-phosphate + NAD; catalysed by Glycerol-3-phosphate dehydrogenase [NAD(+)], cytoplasmic (Gpd1)
2. CDP-DG(14:0/20:4(5Z,8Z,11Z,14Z)) + Glycerol 3-phosphate => PGP(14:0/20:4(5Z,8Z,11Z,14Z)) + Cytidine monophosphate; catalysed by CDP-diacylglycerol--glycerol-3-phosphate 3-phosphatidyltransferase, mitochondrial
3. Tetradecanoyl-CoA  + Glycerol 3-phosphate => Coenzyme A + LysoPA(14:0/0:0); catalysed by Glycerol-3-phosphate acyltransferase (Gpam), glycerol-3-phosphate acyltransferase
4. LysoPA(14:0/0:0) + Arachidonyl-CoA => Coenzyme A + PA(14:0/20:4(5Z,8Z,11Z,14Z)); catalysed by 1-Acyl-sn-glycerol-3-phosphate acyltransferase epsilon

## Proteins
Glycerol-3-phosphate dehydrogenase [NAD(+)], cytoplasmic (Gpd1, P13707); Glycerol-3-phosphate dehydrogenase [NAD(+)], cytoplasmic (Gpd1, Q5DTS5); 1-Acyl-sn-glycerol-3-phosphate acyltransferase epsilon (Agpat5, Q9D1E8); 1-acyl-sn-glycerol-3-phosphate acyltransferase epsilon (Agpat5, Q8CGN6); Phosphatidate cytidylyltransferase 2 (Cds2, Q99L43); Phosphatidate cytidylyltransferase 2 (Cds2, Q6NSU1); CDP-diacylglycerol--glycerol-3-phosphate 3-phosphatidyltransferase, mitochondrial (Pgs1, Q8BHF7); CDP-diacylglycerol--glycerol-3-phosphate 3-phosphatidyltransferase, mitochondrial (Pgs1, Q8R4R7); Phosphatidylglycerophosphatase and protein-tyrosine phosphatase 1 (Ptpmt1, Q66GT5); Phosphatidylglycerophosphatase and protein-tyrosine phosphatase 1 (Ptpmt1, Q9D622); Glycerol-3-phosphate acyltransferase; Cardiolipin synthase

## Genes in the diagram
Gpam, Crls1

## Metabolites
Arachidonyl-CoA; CDP-DG(14:0/20:4(5Z,8Z,11Z,14Z)); CDP-DG(16:0/18:2(9Z,12Z)); Coenzyme A; Cytidine monophosphate; Cytidine triphosphate; Dihydroxyacetone phosphate; Glycerol 3-phosphate; Hydrogen Ion; LysoPA(14:0/0:0); NAD; NADH; PA(14:0/20:4(5Z,8Z,11Z,14Z)); PG(16:0/16:0); PGP(14:0/20:4(5Z,8Z,11Z,14Z)); Phosphate; Pyrophosphate; Tetradecanoyl-CoA ; Water

## References
PMID 3027100, PMID 3755721, PMID 3015943, PMID 1721057, PMID 16682971, PMID 16141072